Citrobacter_portucalensis_Metacyc (JunGeng/Microbiota-D3): UMP biosynthesis III
Organism: Citrobacter portucalensis
5 reactions and 6 genes.

- (S)-dihydroorotate + H2O <-> N-carbamoyl-L-aspartate + H+ in the system. dihydroorotase;dihydrooratase (EC 3.5.2.3), encoded by WP_079934898.1.
- carbamoyl phosphate + L-aspartate <-> N-carbamoyl-L-aspartate + H+ + phosphate in the system. aspartate carbamoyltransferase;aspartate transcarbamylase (EC 2.1.3.2), encoded by pyrI.
- 2 ATP + L-glutamine + hydrogencarbonate + H2O -> 2 ADP + carbamoyl phosphate + L-glutamate + 2 H+ + phosphate in the system. carbamoyl phosphate synthase;carbamoyl-phosphate synthetase;carbamoyl phosphate synthetase;glutamine-dependent carbamoyl-phosphate synthase;carbamoyl-phosphate synthase (glutamine-hydrolysing) (EC 6.3.5.5), encoded by carB or WP_003829709.1.
- orotidine 5'-phosphate + H+ -> CO2 + UMP in the system. orotidine-5'-phosphate decarboxylase;orotidine 5'-phosphate decarboxylase (EC 4.1.1.23), encoded by WP_020996371.1.
- orotidine 5'-phosphate + diphosphate <-> orotate + 5-phospho-alpha-D-ribose 1-diphosphate in the system. orotate phosphoribosyltransferase (EC 2.4.2.10), encoded by pyrE.